One subsystem of AGORA2 Salmonella enterica subsp enterica serovar Typhimurium str U288, a genome-scale metabolic model of Salmonella enterica subsp enterica serovar Typhimurium str U288, version 2.01: 8 reactions and 6 genes.

1. N-Acetyl-D-galactosaminyl-(N-acetylneuraminyl)-D-galactosyl-D-glucosylceramide Hydrolase
   N-Acetyl-D-galactosaminyl-1,4-beta-N-acetylneuraminyl-2,3-alpha-D- galactosyl-1,4-beta-D-glucosylceramide + H2O ⇌ N-acetylneuraminate + GA2  (cytosol)
   Genes: STU288_RS19275 or WP_000871560.1

2. (N-Acetylneuraminyl)-D-galactosyl-D-glucosylceramide hydrolase
   beta-D-Galactosyl-1,4-beta-D-glucosylceramide + N-acetylneuraminate ⇌ alpha-N-acetylneuraminosyl-(2->3)-beta-D-galactosyl-(1->4)-beta-D-glucosylceramide(1-) + H2O  (cytosol)
   Genes: WP_000871560.1 or STU288_RS19275

3. Sialidase, Cytosol (Neu2)
   N-acetylneuraminosyl-D-galactosyl-N-acetyl-D-galactosaminyl-(N-acetylneuraminosyl)-D-galactosyl-D-glucosylceramide dianion + H2O → N-acetylneuraminate + ganglioside GM1  (cytosol)
   Genes: STU288_RS19275 or WP_000871560.1

4. Serine C-Palmitoyltransferase, EC 2.3.1.50
   H+ + Palmitoyl-CoA (n-C16:0CoA) + L-serine → (2S)-1-hydroxy-3-oxooctadecan-2-aminium + CO2 + CoA  (cytosol)
   Genes: WP_000149714.1

5. S-Adenosyl-L-Methionine:Methylethanolamine Phosphate N-Methyltransferase, EC 2.1.1.103
   N-methylethanolaminium phosphate(1-) + S-Adenosyl-L-methionine ⇌ Phosphodimethylethanolamine + S-Adenosyl-L-homocysteine + 2 H+  (cytosol)
   Genes: WP_000138962.1

6. S-Adenosyl-L-Methionine:Phosphodimethylethanolamine N-Methyltransferase, EC 2.1.1.103
   Phosphodimethylethanolamine + S-Adenosyl-L-methionine ⇌ S-Adenosyl-L-homocysteine + choline phosphate(1-)  (cytosol)
   Genes: WP_000138962.1

7. Sphingomyelin Phosphodiesterase, EC 3.1.4.12
   H2O + sphingomyelin betaine → choline phosphate(1-) + N-acylsphingosine + H+  (cytosol)
   Genes: STU288_RS22445

8. Sphingomyelin Synthase (Homo Sapiens)
   N-acylsphingosine + Phosphatidylcholine → diglyceride + sphingomyelin betaine  (cytosol)
   Genes: WP_000458893.1

Subsystem: Sphingolipid metabolism